Cardiolipin Biosynthesis CL(12:0/17:0/17:0/17:0) (SMP0190875)

Organism: Homo sapiens
Category: Metabolite Pathway / Metabolic

Summary
Cardiolipin (CL) is an important component of the inner mitochondrial membrane where it constitutes about 20% of the total lipid composition. It is essential for the optimal function of numerous enzymes that are involved in mitochondrial energy metabolism (Wikipedia). Cardiolipin biosynthesis occurs mainly in the mitochondria, but there also exists an alternative synthesis route for CDP-diacylglycerol that takes place in the endoplasmic reticulum. This second route may supplement this pathway. All membrane-localized enzymes are coloured dark green in the image. First, dihydroxyacetone phosphate (or glycerone phosphate) from glycolysis is used by the cytosolic enzyme glycerol-3-phosphate dehydrogenase [NAD(+)] to synthesize sn-glycerol 3-phosphate. Second, the mitochondrial outer membrane enzyme glycerol-3-phosphate acyltransferase esterifies an acyl-group to the sn-1 position of sn-glycerol 3-phosphate to form 1-acyl-sn-glycerol 3-phosphate (lysophosphatidic acid or LPA). Third, the enzyme 1-acyl-sn-glycerol-3-phosphate acyltransferase converts LPA into phosphatidic acid (PA or 1,2-diacyl-sn-glycerol 3-phosphate) by esterifying an acyl-group to the sn-2 position of the glycerol backbone. PA is then transferred to the inner mitochondrial membrane to continue cardiolipin synthesis. Fourth, magnesium-dependent phosphatidate cytidylyltransferase catalyzes the conversion of PA into CDP-diacylglycerol. Fifth, CDP-diacylglycerol--glycerol-3-phosphate 3-phosphatidyltransferase synthesizes phosphatidylglycerophosphate (PGP). Sixth, phosphatidylglycerophosphatase and protein-tyrosine phosphatase dephosphorylates PGP to form phosphatidylglycerol (PG). Last, cardiolipin synthase catalyzes the synthesis of cardiolipin by transferring a phosphatidyl group from a second CDP-diacylglycerol to PG. It requires a divalent metal cation cofactor.

References
PMID 16678169, PMID 21173190, PMID 22409430, PMID 16460752, PMID 24549054, PMID 7772607, PMID 14702039, PMID 17974005